One subsystem of Path2Models BMID000000141937, a genome-scale metabolic model of Campylobacter curvus (strain 525.92): 12 reactions and 23 genes.
The model assigns no subsystems; reactions are grouped by the KEGG pathway of their KEGG reaction, so a group may be only a fragment of its pathway. Arrows are two-way because the pipeline did not curate directions.

- ATP + 5-phosphoribosyl diphosphate <=> diphosphate(3-) + 1-(5-phospho-D-ribosyl)-ATP in the intracellular. 1-(5-phospho-D-ribosyl)-ATP:diphosphate phospho-alpha-D-ribosyl-transferase (EC 2.4.2.17), encoded by CCV52592_0991 or MetaCyc_GJ9P_1751_MONOMER or MetaCyc_GJ9P_520_MONOMER.
- H(+) + diphosphate(3-) + 1-(5-phosphoribosyl)-5'-AMP <=> 1-(5-phospho-D-ribosyl)-ATP + H2O in the intracellular. Phosphoribosyl-ATP pyrophosphohydrolase (EC 3.6.1.31), encoded by CCV52592_0853 or MetaCyc_GJ9P_251_MONOMER.
- 3-(imidazol-4-yl)-2-oxopropyl phosphate(2-) + L-glutamate <=> L-histidinol phosphate(1-) + 2-oxoglutarate in the intracellular. 5-Amino-2-oxopentanoate:2-oxoglutarate aminotransferase (EC 2.6.1.9), encoded by CCV52592_1667 or MetaCyc_GJ9P_1726_MONOMER.
- L-histidinol(1+) + phosphate <=> L-histidinol phosphate(1-) + H2O in the intracellular. L-Histidinol-phosphate phosphohydrolase (EC 3.1.3.15), encoded by CCV52592_0277 or MetaCyc_GJ9P_1372_MONOMER.
- 3-(imidazol-4-yl)-2-oxopropyl phosphate(2-) + H2O <=> D-erythro-1-(imidazol-4-yl)glycerol 3-phosphate(2-) in the intracellular. D-erythro-1-(Imidazol-4-yl)glycerol 3-phosphate hydro-lyase (EC 4.2.1.19), encoded by CCV52592_0457 or MetaCyc_GJ9P_440_MONOMER or MetaCyc_GJ9P_656_MONOMER.
- H(+) + D-erythro-1-(imidazol-4-yl)glycerol 3-phosphate(2-) + 5-amino-1-(5-phospho-D-ribosyl)imidazole-4-carboxamide(2-) + L-glutamate <=> 5-[(5-phospho-1-deoxy-D-ribulos-1-ylimino)methylamino]-1-(5-phospho-D-ribosyl)imidazole-4-carboxamide + L-glutamine zwitterion in the intracellular. R04558 (EC 2.4.2.-, 4.1.3.-), encoded by CCV52592_1117 or CCV52592_1200 or MetaCyc_GJ9P_60_MONOMER or MetaCyc_GJ9P_455_MONOMER or MetaCyc_GJ9P_1106_MONOMER.
- 1-(5-phospho-D-ribosyl)-5-[(5-phospho-D-ribosylamino)methylideneamino]imidazole-4-carboxamide(4-) <=> 5-[(5-phospho-1-deoxy-D-ribulos-1-ylimino)methylamino]-1-(5-phospho-D-ribosyl)imidazole-4-carboxamide in the intracellular. N-(5'-Phospho-D-ribosylformimino)-5-amino-1- (5''-phospho-D-ribosyl)-4-imidazolecarboxamide ketol-isomerase (EC 5.3.1.16), encoded by CCV52592_1199 or MetaCyc_GJ9P_456_MONOMER.
- 1-(5-phospho-D-ribosyl)-5-[(5-phospho-D-ribosylamino)methylideneamino]imidazole-4-carboxamide(4-) <=> 1-(5-phosphoribosyl)-5'-AMP + H2O in the intracellular. 1-(5-phospho-D-ribosyl)-AMP 1,6-hydrolase (EC 3.5.4.19), encoded by CCV52592_0853 or MetaCyc_GJ9P_251_MONOMER.
- H(+) + S-adenosyl-L-homocysteine + N(pros)-methyl-L-histidine <=> L-histidine zwitterion + S-adenosyl-L-methionine in the intracellular. S-adenosyl-L-methionine:L-histidine N-methyltransferase (EC 2.1.1.-), encoded by CCV52592_0781.
- H2O + L-histidinal + NAD(+) <=> 2 H(+) + NADH(2-) + L-histidine zwitterion in the intracellular. L-histidinal:NAD+ oxidoreductase (EC 1.1.1.23), encoded by CCV52592_0109 or MetaCyc_GJ9P_831_MONOMER.
- H(+) + NADH(2-) + L-histidinal <=> L-histidinol(1+) + NAD(+) in the intracellular. L-Histidinol:NAD+ oxidoreductase (EC 1.1.1.23), encoded by CCV52592_0109 or MetaCyc_GJ9P_831_MONOMER.
- 2 H(+) + NADH(2-) + imidazole-4-acetate <=> imidazole-4-acetaldehyde + H2O + NAD(+) in the intracellular. Imidazole acetaldehyde:NAD+ oxidoreductase (EC 1.2.1.3), encoded by MetaCyc_GJ9P_926_MONOMER.

Genes: CCV52592_0991, MetaCyc_GJ9P_1751_MONOMER, MetaCyc_GJ9P_520_MONOMER, CCV52592_0109, MetaCyc_GJ9P_831_MONOMER, CCV52592_0277, MetaCyc_GJ9P_1372_MONOMER, CCV52592_1667, MetaCyc_GJ9P_1726_MONOMER, CCV52592_0457, MetaCyc_GJ9P_440_MONOMER, MetaCyc_GJ9P_656_MONOMER, CCV52592_1199, MetaCyc_GJ9P_456_MONOMER, CCV52592_0853, MetaCyc_GJ9P_251_MONOMER, CCV52592_1117, CCV52592_1200, MetaCyc_GJ9P_60_MONOMER, MetaCyc_GJ9P_455_MONOMER, MetaCyc_GJ9P_1106_MONOMER, CCV52592_0781, MetaCyc_GJ9P_926_MONOMER

Subsystem: Histidine metabolism